Purine catabolism in Staphylococcus aureus M0467
Subsystem of AGORA2 Staphylococcus aureus M0467, a genome-scale metabolic model of Staphylococcus aureus M0467, version 2.01. It holds 10 reactions and 9 genes.

1. 5aizc decarboxylase, EC 4.1.1.21
   5-amino-1-(5-phospho-D-ribosyl)imidazole-4-carboxylate + proton → 5-amino-1-(5-phospho-D-ribosyl)imidazole + Carbon dioxide  (cytosol)
   Genes: (U15_RS04805 and U15_RS04800) or U15_RS04805 or U15_RS04800

2. adenosine hydrolase, EC 3.2.2.8
   Adenosine + Water → Adenine + D-ribose  (cytosol)
   Genes: U15_RS14270

3. Purine-Nucleoside Phosphorylase (Deoxyadenosine), EC 2.4.2.1
   2-deoxyadenosine + hydrogenphosphate ⇌ 2-Deoxy-D-ribose 1-phosphate + Adenine  (cytosol)
   Genes: U15_RS10330 or U15_RS13745

4. Purine-Nucleoside Phosphorylase (Deoxyguanosine), EC 2.4.2.1, 2.4.2.4
   Deoxyguanosine + hydrogenphosphate ⇌ 2-Deoxy-D-ribose 1-phosphate + Guanine  (cytosol)
   Genes: U15_RS13745 or U15_RS10330

5. Purine-Nucleoside Phosphorylase (Deoxyinosine), EC 2.4.2.1, 2.4.2.4
   Deoxyinosine + hydrogenphosphate ⇌ 2-Deoxy-D-ribose 1-phosphate + Hypoxanthine  (cytosol)
   Genes: U15_RS13745 or U15_RS10330

6. Purine-Nucleoside Phosphorylase (Inosine), EC 2.4.2.1, 2.4.2.15
   Inosine + hydrogenphosphate ⇌ Hypoxanthine + alpha-D-Ribose 1-phosphate  (cytosol)
   Genes: U15_RS10330 or U15_RS13745

7. Purine-Nucleoside Phosphorylase (Guanosine), EC 2.4.2.1, 2.4.2.15
   Guanosine + hydrogenphosphate ⇌ Guanine + alpha-D-Ribose 1-phosphate  (cytosol)
   Genes: U15_RS10330 or U15_RS13745

8. 5-Nucleotidase (IMP), EC 3.1.3.5, 3.1.3.99
   Water + IMP → Inosine + hydrogenphosphate  (cytosol)
   Genes: U15_RS13270

9. xanthine phosphoribosyltransferase, EC 2.4.2.22, 2.4.2.8
   5-Phospho-alpha-D-ribose 1-diphosphate + Xanthine → Diphosphate + Xanthosine 5-phosphate  (cytosol)
   Genes: 1157031.3.2192.peg

10. Xanthine phosphoribosyltransferase, reversible, EC 2.4.2.22, 2.4.2.8
   Diphosphate + Xanthosine 5-phosphate ⇌ 5-Phospho-alpha-D-ribose 1-diphosphate + Xanthine  (cytosol)
   Genes: U15_RS15455 or U15_RS14960

Genes: U15_RS04805, U15_RS04800, U15_RS14270, U15_RS13270, U15_RS10330, U15_RS13745, 1157031.3.2192.peg, U15_RS15455, U15_RS14960